Pathway: Lipoic acid metabolism - Mycobacterium sp. MS1601
KEGG pathway myw00785
Organism: Mycobacterium sp. MS1601 (Prokaryotes > Bacteria > Actinomycetota > Mycobacterium)
The steps and any description are KEGG's general ones. This genome's genes are matched to them by orthology.
Only part of this genome's gene assignments is listed here.
Class: Metabolism > Metabolism of cofactors and vitamins

Pyruvate oxidation, pyruvate => acetyl-CoA (module M00307, complete in this genome)
1) Pyruvate + Thiamin diphosphate => 2-(alpha-Hydroxyethyl)thiamine diphosphate. Pyruvate + Thiamin diphosphate <=> 2-(alpha-Hydroxyethyl)thiamine diphosphate + CO2 (R00014, EC 1.2.4.1). Catalysed by pyruvate dehydrogenase E1 component: BVC93_14650, BVC93_22020, BVC93_22745.
2) 2-(alpha-Hydroxyethyl)thiamine diphosphate + Enzyme N6-(lipoyl)lysine <=> [Dihydrolipoyllysine-residue acetyltransferase] S-acetyldihydrolipoyllysine + Thiamin diphosphate (R03270, EC 1.2.4.1). Catalysed by pyruvate dehydrogenase E1 component: BVC93_14650, BVC93_22020, BVC93_22745.
3) [Dihydrolipoyllysine-residue acetyltransferase] S-acetyldihydrolipoyllysine => Acetyl-CoA + Enzyme N6-(dihydrolipoyl)lysine. Acetyl-CoA + Enzyme N6-(dihydrolipoyl)lysine <=> CoA + [Dihydrolipoyllysine-residue acetyltransferase] S-acetyldihydrolipoyllysine (R02569, EC 2.3.1.12). Catalysed by pyruvate dehydrogenase E2 component (dihydrolipoyllysine-residue acetyltransferase): BVC93_07815, BVC93_16555, BVC93_23030.
Alternative to steps 1-3: Pyruvate => Acetyl-CoA. Pyruvate + CoA + NAD+ <=> Acetyl-CoA + CO2 + NADH + H+ (R00209, EC 1.2.1.104). Catalysed by pyruvate dehydrogenase E1 component: BVC93_14650, BVC93_22020, BVC93_22745; dihydrolipoyl dehydrogenase: BVC93_05820; pyruvate dehydrogenase E2 component (dihydrolipoyllysine-residue acetyltransferase): BVC93_07815, BVC93_16555, BVC93_23030.
4) Enzyme N6-(dihydrolipoyl)lysine <=> Enzyme N6-(lipoyl)lysine. Enzyme N6-(dihydrolipoyl)lysine + NAD+ <=> Enzyme N6-(lipoyl)lysine + NADH + H+ (R07618, EC 1.8.1.4). Catalysed by dihydrolipoyl dehydrogenase: BVC93_05820.

Glycine cleavage system (module M00621, complete in this genome)
1) Glycine + Lipoylprotein <=> [Protein]-S8-aminomethyldihydrolipoyllysine + CO2 (R03425, EC 1.4.4.2). Catalysed by glycine cleavage system P protein (glycine dehydrogenase): BVC93_26305.
2) [Protein]-S8-aminomethyldihydrolipoyllysine + Tetrahydrofolate <=> Dihydrolipoylprotein + 5,10-Methylenetetrahydrofolate + Ammonia (R04125, EC 2.1.2.10). Catalysed by glycine cleavage system T protein (aminomethyltransferase): BVC93_02810, BVC93_23050.
3) Dihydrolipoylprotein <=> Lipoylprotein. Dihydrolipoylprotein + NAD+ <=> Lipoylprotein + NADH + H+ (R03815, EC 1.8.1.4). Catalysed by dihydrolipoyl dehydrogenase: BVC93_05820.
4) From the substrate of step 2: Glycine + Tetrahydrofolate => Ammonia + 5,10-Methylenetetrahydrofolate. Glycine + Tetrahydrofolate + NAD+ <=> 5,10-Methylenetetrahydrofolate + Ammonia + CO2 + NADH + H+ (R01221, EC 1.4.1.27). Catalysed by glycine cleavage system P protein (glycine dehydrogenase): BVC93_26305; dihydrolipoyl dehydrogenase: BVC93_05820; glycine cleavage system T protein (aminomethyltransferase): BVC93_02810, BVC93_23050.

Further reactions
Links Enzyme N6-(dihydrolipoyl)lysine + 2-Methylpropanoyl-CoA and [Dihydrolipoyllysine-residue (2-methylpropanoyl)transferase] S-(2-methylpropanoyl)dihydrolipoyllysine. 2-Methylpropanoyl-CoA + Enzyme N6-(dihydrolipoyl)lysine <=> CoA + [Dihydrolipoyllysine-residue (2-methylpropanoyl)transferase] S-(2-methylpropanoyl)dihydrolipoyllysine (R02662, EC 2.3.1.168). Catalysed by 2-oxoisovalerate dehydrogenase E2 component (dihydrolipoyl transacylase): BVC93_20365.
Links Enzyme N6-(dihydrolipoyl)lysine + (S)-2-Methylbutanoyl-CoA and [Dihydrolipoyllysine-residue (2-methylpropanoyl)transferase] S-(2-methylbutanoyl)dihydrolipoyllysine. (S)-2-Methylbutanoyl-CoA + Enzyme N6-(dihydrolipoyl)lysine <=> CoA + [Dihydrolipoyllysine-residue (2-methylpropanoyl)transferase] S-(2-methylbutanoyl)dihydrolipoyllysine (R03174, EC 2.3.1.168). Catalysed by 2-oxoisovalerate dehydrogenase E2 component (dihydrolipoyl transacylase): BVC93_20365.
Links Enzyme N6-(dihydrolipoyl)lysine + 3-Methylbutanoyl-CoA and [Dihydrolipoyllysine-residue (2-methylpropanoyl)transferase] S-(3-methylbutanoyl)dihydrolipoyllysine. 3-Methylbutanoyl-CoA + Enzyme N6-(dihydrolipoyl)lysine <=> CoA + [Dihydrolipoyllysine-residue (2-methylpropanoyl)transferase] S-(3-methylbutanoyl)dihydrolipoyllysine (R04097, EC 2.3.1.168). Catalysed by 2-oxoisovalerate dehydrogenase E2 component (dihydrolipoyl transacylase): BVC93_20365.
2-Oxoglutarate + Thiamin diphosphate => 3-Carboxy-1-hydroxypropyl-ThPP. 2-Oxoglutarate + Thiamin diphosphate <=> 3-Carboxy-1-hydroxypropyl-ThPP + CO2 (R00621, EC 1.2.4.2). Catalysed by multifunctional 2-oxoglutarate metabolism enzyme: kgd (BVC93_18705).
3-Carboxy-1-hydroxypropyl-ThPP + Enzyme N6-(lipoyl)lysine <=> [Dihydrolipoyllysine-residue succinyltransferase] S-succinyldihydrolipoyllysine + Thiamin diphosphate (R03316, EC 1.2.4.2). Catalysed by multifunctional 2-oxoglutarate metabolism enzyme: kgd.
Links Thiamin diphosphate + 3-Methyl-2-oxobutanoic acid and 2-Methyl-1-hydroxypropyl-ThPP. 3-Methyl-2-oxobutanoic acid + Thiamin diphosphate <=> 2-Methyl-1-hydroxypropyl-ThPP + CO2 (R07599, EC 1.2.4.4). Catalysed by 2-oxoisovalerate dehydrogenase E1 component subunit alpha: BVC93_20355; 2-oxoisovalerate dehydrogenase E1 component subunit beta: BVC93_20360; 2-oxoisovalerate dehydrogenase E1 component: BVC93_07820.
Links 2-Methyl-1-hydroxypropyl-ThPP + Enzyme N6-(lipoyl)lysine and Thiamin diphosphate + [Dihydrolipoyllysine-residue (2-methylpropanoyl)transferase] S-(2-methylpropanoyl)dihydrolipoyllysine. 2-Methyl-1-hydroxypropyl-ThPP + Enzyme N6-(lipoyl)lysine <=> [Dihydrolipoyllysine-residue (2-methylpropanoyl)transferase] S-(2-methylpropanoyl)dihydrolipoyllysine + Thiamin diphosphate (R07600, EC 1.2.4.4). Catalysed by 2-oxoisovalerate dehydrogenase E1 component subunit alpha: BVC93_20355; 2-oxoisovalerate dehydrogenase E1 component subunit beta: BVC93_20360; 2-oxoisovalerate dehydrogenase E1 component: BVC93_07820.
Links Thiamin diphosphate + 4-Methyl-2-oxopentanoate and 3-Methyl-1-hydroxybutyl-ThPP. 4-Methyl-2-oxopentanoate + Thiamin diphosphate <=> 3-Methyl-1-hydroxybutyl-ThPP + CO2 (R07601, EC 1.2.4.4). Catalysed by 2-oxoisovalerate dehydrogenase E1 component subunit alpha: BVC93_20355; 2-oxoisovalerate dehydrogenase E1 component subunit beta: BVC93_20360; 2-oxoisovalerate dehydrogenase E1 component: BVC93_07820.
Links 3-Methyl-1-hydroxybutyl-ThPP + Enzyme N6-(lipoyl)lysine and Thiamin diphosphate + [Dihydrolipoyllysine-residue (2-methylpropanoyl)transferase] S-(3-methylbutanoyl)dihydrolipoyllysine. 3-Methyl-1-hydroxybutyl-ThPP + Enzyme N6-(lipoyl)lysine <=> [Dihydrolipoyllysine-residue (2-methylpropanoyl)transferase] S-(3-methylbutanoyl)dihydrolipoyllysine + Thiamin diphosphate (R07602, EC 1.2.4.4). Catalysed by 2-oxoisovalerate dehydrogenase E1 component subunit alpha: BVC93_20355; 2-oxoisovalerate dehydrogenase E1 component subunit beta: BVC93_20360; 2-oxoisovalerate dehydrogenase E1 component: BVC93_07820.
Links Thiamin diphosphate + (S)-3-Methyl-2-oxopentanoic acid and 2-Methyl-1-hydroxybutyl-ThPP. (S)-3-Methyl-2-oxopentanoic acid + Thiamin diphosphate <=> 2-Methyl-1-hydroxybutyl-ThPP + CO2 (R07603, EC 1.2.4.4). Catalysed by 2-oxoisovalerate dehydrogenase E1 component subunit alpha: BVC93_20355; 2-oxoisovalerate dehydrogenase E1 component subunit beta: BVC93_20360; 2-oxoisovalerate dehydrogenase E1 component: BVC93_07820.
Links 2-Methyl-1-hydroxybutyl-ThPP + Enzyme N6-(lipoyl)lysine and Thiamin diphosphate + [Dihydrolipoyllysine-residue (2-methylpropanoyl)transferase] S-(2-methylbutanoyl)dihydrolipoyllysine. 2-Methyl-1-hydroxybutyl-ThPP + Enzyme N6-(lipoyl)lysine <=> [Dihydrolipoyllysine-residue (2-methylpropanoyl)transferase] S-(2-methylbutanoyl)dihydrolipoyllysine + Thiamin diphosphate (R07604, EC 1.2.4.4). Catalysed by 2-oxoisovalerate dehydrogenase E1 component subunit alpha: BVC93_20355; 2-oxoisovalerate dehydrogenase E1 component subunit beta: BVC93_20360; 2-oxoisovalerate dehydrogenase E1 component: BVC93_07820.
[Dihydrolipoyllysine-residue succinyltransferase] S-glutaryldihydrolipoyllysine => Enzyme N6-(dihydrolipoyl)lysine + Glutaryl-CoA. Glutaryl-CoA + Enzyme N6-(dihydrolipoyl)lysine <=> CoA + [Dihydrolipoyllysine-residue succinyltransferase] S-glutaryldihydrolipoyllysine (R02571, EC 2.3.1.61). Catalysed by 2-oxoglutarate dehydrogenase E2 component (dihydrolipoamide succinyltransferase): BVC93_22025.
[Dihydrolipoyllysine-residue succinyltransferase] S-succinyldihydrolipoyllysine => Succinyl-CoA + Enzyme N6-(dihydrolipoyl)lysine. Succinyl-CoA + Enzyme N6-(dihydrolipoyl)lysine <=> CoA + [Dihydrolipoyllysine-residue succinyltransferase] S-succinyldihydrolipoyllysine (R02570, EC 2.3.1.61). Catalysed by 2-oxoglutarate dehydrogenase E2 component (dihydrolipoamide succinyltransferase): BVC93_22025; multifunctional 2-oxoglutarate metabolism enzyme: kgd.

Modules complete in this genome
Glycine cleavage system (M00621)
Pyruvate oxidation, pyruvate => acetyl-CoA (M00307)
